One subsystem of AGORA2 Enterococcus faecium HM1073, a genome-scale metabolic model of Enterococcus faecium HM1073, version 2.01: 26 reactions and 24 genes.

- ATP + 2-deoxy-D-ribose → 2-deoxy-D-ribose 5-phosphate(2-) + ADP + H+ in the cytosol. Deoxyribokinase (EC 2.7.1.15), encoded by SSI_RS06150. Rhea 30874; KEGG R02750; MetaNetX MNXR97781.
- 2-deoxy-D-ribose 5-phosphate(2-) ⇌ Acetaldehyde + Glyceraldehyde 3-phosphate in the cytosol. 2-Deoxy-D-ribose-5-phosphate acetaldehyde-lyase (EC 4.1.2.4), encoded by SSI_RS04210. MetaNetX MNXR50871.
- 2-Dehydro-3-deoxy-D-gluconate 6-phosphate ⇌ Glyceraldehyde 3-phosphate + Pyruvate in the cytosol. 2-dehydro-3-deoxy-D-gluconate-6-phosphate (EC 4.1.2.14), encoded by 1157486.3.269_1.peg. MetaNetX MNXR55318.
- Glyceraldehyde 3-phosphate + Sedoheptulose 7-phosphate ⇌ D-Erythrose 4-phosphate + D-Fructose 6-phosphate in the cytosol. Transaldolase (EC 2.2.1.2), encoded by 1157486.3.2051_41.peg. KEGG R01827; MetaNetX MNXR104715.
- Sedoheptulose 1,7-bisphosphate ⇌ Dihydroxyacetone phosphate + D-Erythrose 4-phosphate in the cytosol. Sedoheptulose 1,7-bisphosphate D-glyceraldehyde-3-phosphate-lyase (EC 4.1.2.13), encoded by SSI_RS05755 or SSI_RS10140. MetaNetX MNXR2186.
- D-Erythrose 4-phosphate + D-xylulose 5-phosphate(2-) ⇌ D-Fructose 6-phosphate + Glyceraldehyde 3-phosphate in the cytosol. Transketolase (EC 2.2.1.1), encoded by 1157486.3.1828_42.peg. KEGG R01830; MetaNetX MNXR104869.
- alpha-D-Ribose 5-phosphate + D-xylulose 5-phosphate(2-) ⇌ Glyceraldehyde 3-phosphate + Sedoheptulose 7-phosphate in the cytosol. Transketolase (EC 2.2.1.1), encoded by 1157486.3.1828_42.peg. MetaNetX MNXR104868.
- ATP + Sedoheptulose 7-phosphate → ADP + H+ + Sedoheptulose 1,7-bisphosphate in the cytosol. ATPSedoheptulose 7-phosphate 1-phosphotransferase (EC 2.7.1.11), encoded by SSI_RS11160. MetaNetX MNXR4174.
- 2-Deoxy-D-ribose 1-phosphate ⇌ 2-deoxy-D-ribose 5-phosphate(2-) in the cytosol. 2-Deoxy-D-Ribose 1-Phosphate 1, 5-Phosphomutase Ec:5.4.2.7, encoded by SSI_RS04240. MetaNetX MNXR4396.
- beta-D-glucose 6-phosphate + NADP+ ⇌ 6-phospho-D-glucono-1,5-lactone + H+ + NADPH in the cytosol. beta-D-Glucose-6-phosphateNADP+ 1-oxoreductase (EC 1.1.1.49), encoded by 1157486.3.1285_46.peg. MetaNetX MNXR2456.
- 6-phospho-D-glucono-1,5-lactone + H2O → 6-Phospho-D-gluconate + H+ in the cytosol. 6-Phosphogluconolactonase (EC 3.1.1.31), encoded by 1157486.3.928_32.peg. Rhea 12559; KEGG R02035; MetaNetX MNXR102539.
- 6-Phospho-D-gluconate + NADP+ → CO2 + NADPH + D-ribulose 5-phosphate(2-) in the cytosol. Phosphogluconate Dehydrogenase (EC 1.1.1.351, 1.1.1.44), encoded by 1157486.3.1408_18.peg or 1157486.3.2031_18.peg. Rhea 10119; KEGG R01528; MetaNetX MNXR100389.
- D-ribulose 5-phosphate(2-) ⇌ D-xylulose 5-phosphate(2-) in the cytosol. Ribulose 5-Phosphate 3-Epimerase (EC 5.1.3.1), encoded by SSI_RS07410. KEGG R01529; MetaNetX MNXR104083.
- phosphate + D-xylulose 5-phosphate(2-) → Acetyl phosphate + Glyceraldehyde 3-phosphate + H2O in the cytosol. D-Xylulose 5-phosphate D-glyceraldehyde-3-phosphate-lyase (EC 4.1.2.22), encoded by SSI_RS15215. MetaNetX MNXR79509.
- alpha-D-Ribose 5-phosphate ⇌ D-ribulose 5-phosphate(2-) in the cytosol. Ribose-5-Phosphate Isomerase (EC 5.3.1.6), encoded by 1157486.3.68_39.peg. MetaNetX MNXR104084.
- D-Glucose 6-phosphate + NADP+ → 6-phospho-D-glucono-1,5-lactone + H+ + NADPH in the cytosol. glucose 6-phosphate dehydrogenase, encoded by 1157486.3.1285_46.peg.
- D-gluconate → 2-Dehydro-3-deoxy-D-gluconate + H2O in the cytosol. Gluconate dehydratase (EC 4.2.1.39), encoded by SSI_RS05215. MetaNetX MNXR7637.
- ATP + D-gluconate → 6-Phospho-D-gluconate + ADP + H+ in the cytosol. gluconokinase (EC 2.7.1.12), encoded by SSI_RS06945. Rhea 19436; KEGG R01737; MetaNetX MNXR100390.
- beta D-glucose + NAD+ ⇌ Gluconolactone + H+ + NADH in the cytosol. beta-D-Glucose:NAD+ 1-oxoreductase (EC 1.1.1.47), encoded by 1157486.3.2004_16.peg or 1157486.3.2253_16.peg. MetaNetX MNXR14840.
- beta D-glucose + NADP+ ⇌ Gluconolactone + H+ + NADPH in the cytosol. beta-D-Glucose:NADP+ 1-oxoreductase (EC 1.1.1.47), encoded by 1157486.3.2004_16.peg or 1157486.3.2253_16.peg. MetaNetX MNXR6068.
- alpha-D-Ribose 1-phosphate ⇌ alpha-D-Ribose 5-phosphate in the cytosol. Phosphopentomutase (EC 5.4.2.-, 5.4.2.2, 5.4.2.7), encoded by SSI_RS04240. MetaNetX MNXR103115.
- ATP + alpha-D-Ribose 5-phosphate ⇌ AMP + H+ + 5-Phospho-alpha-D-ribose 1-diphosphate in the cytosol. Phosphoribosylpyrophosphate Synthetase (EC 2.7.6.1), encoded by SSI_RS17990 or SSI_RS07330. MetaNetX MNXR103215.
- ATP + D-ribose → ADP + H+ + alpha-D-Ribose 5-phosphate in the cytosol. Ribokinase (EC 2.7.1.15), encoded by SSI_RS06150. MetaNetX MNXR103431.
- ATP + D-ribulose → ADP + H+ + D-ribulose 5-phosphate(2-) in the cytosol. D-Ribulokinase (EC 2.7.1.47), encoded by SSI_RS08900.
- ATP + L-Ribulose → ADP + H+ + L-Ribulose 5-phosphate in the cytosol. L-ribulokinase (L-ribulose) (EC 2.7.1.16), encoded by SSI_RS08900. MetaNetX MNXR5448.
- ATP + D-xylulose → ADP + H+ + D-xylulose 5-phosphate(2-) in the cytosol. Xylulokinase (EC 2.7.1.17), encoded by SSI_RS09850. KEGG R01639; MetaNetX MNXR105255.

Genes: SSI_RS06150, SSI_RS04210, 1157486.3.269_1.peg, SSI_RS05755, SSI_RS10140, 1157486.3.1285_46.peg, SSI_RS05215, 1157486.3.1408_18.peg, 1157486.3.2031_18.peg, SSI_RS06945, 1157486.3.2004_16.peg, 1157486.3.2253_16.peg, SSI_RS11160, 1157486.3.928_32.peg, SSI_RS04240, SSI_RS17990, SSI_RS07330, SSI_RS08900, SSI_RS07410, 1157486.3.68_39.peg, 1157486.3.2051_41.peg, 1157486.3.1828_42.peg, SSI_RS15215, SSI_RS09850

Subsystem: Pentose phosphate pathway